# Biosynthesis of secondary metabolites - Paenibacillus tritici (part 3 of 3)
KEGG pathway ptri01110
Organism: Paenibacillus tritici (Prokaryotes > Bacteria > Bacilli > Paenibacillus)
Projected from a reference pathway through KEGG orthologs, so not all of it need apply to this organism.

Further reactions
* L-Glutamate 5-semialdehyde <=> L-Glutamyl 5-phosphate. L-Glutamate 5-semialdehyde + Orthophosphate + NADP+ <=> L-Glutamyl 5-phosphate + NADPH + H+ (R03313, EC 1.2.1.41). Catalysed by glutamate-5-semialdehyde dehydrogenase: KDC22_20640.
* N-Acetyl-L-glutamate 5-semialdehyde <=> N-Acetyl-L-glutamate 5-phosphate. N-Acetyl-L-glutamate 5-semialdehyde + Orthophosphate + NADP+ <=> N-Acetyl-L-glutamate 5-phosphate + NADPH + H+ (R03443, EC 1.2.1.38). Catalysed by N-acetyl-gamma-glutamyl-phosphate reductase: KDC22_30405.
* S-Adenosylmethioninamine + Putrescine <=> Spermidine. S-Adenosylmethioninamine + Putrescine <=> 5'-Methylthioadenosine + Spermidine (R01920, EC 2.5.1.16). Catalysed by spermidine synthase: KDC22_04305.
* sn-Glycerol 3-phosphate <=> Glycerone phosphate. sn-Glycerol 3-phosphate + NAD+ <=> Glycerone phosphate + NADH + H+ (R00842, EC 1.1.1.94). Catalysed by glycerol-3-phosphate dehydrogenase (NAD(P)+): KDC22_20980.
* sn-Glycerol 3-phosphate <=> Glycerone phosphate. sn-Glycerol 3-phosphate + NADP+ <=> Glycerone phosphate + NADPH + H+ (R00844, EC 1.1.1.94). Catalysed by glycerol-3-phosphate dehydrogenase (NAD(P)+): KDC22_20980.
* sn-Glycerol 3-phosphate <=> 1-Acyl-sn-glycerol 3-phosphate. Acyl phosphate + sn-Glycerol 3-phosphate <=> 1-Acyl-sn-glycerol 3-phosphate + Orthophosphate (R12241, EC 2.3.1.275). Catalysed by acyl phosphate:glycerol-3-phosphate acyltransferase: plsY (KDC22_20985).
* D-Ribulose 5-phosphate <=> D-Xylulose 5-phosphate (R01529, EC 5.1.3.1). Catalysed by ribulose-phosphate 3-epimerase: KDC22_13700.
* 2-Polyprenyl-6-methoxy-1,4-benzoquinone <=> 2-Polyprenyl-3-methyl-6-methoxy-1,4-benzoquinone. 2-Polyprenyl-6-methoxy-1,4-benzoquinone + S-Adenosyl-L-methionine <=> 2-Polyprenyl-3-methyl-6-methoxy-1,4-benzoquinone + S-Adenosyl-L-homocysteine (R08774). Catalysed by demethylmenaquinone methyltransferase / 2-methoxy-6-polyprenyl-1,4-benzoquinol methylase: KDC22_20925.
* D-Fructose 6-phosphate <=> D-Fructose 1,6-bisphosphate. ATP + D-Fructose 6-phosphate <=> ADP + D-Fructose 1,6-bisphosphate (R00756, EC 2.7.1.11). Catalysed by 6-phosphofructokinase 1: pfkA (KDC22_11135).
* D-Fructose 1,6-bisphosphate <=> Glycerone phosphate + D-Glyceraldehyde 3-phosphate (R01068, EC 4.1.2.13). Catalysed by fructose-bisphosphate aldolase, class I: KDC22_10305; fructose-bisphosphate aldolase, class II: fba (KDC22_00595), KDC22_28485.
* D-Glyceraldehyde 3-phosphate <=> Glycerone phosphate (R01015, EC 5.3.1.1). Catalysed by triosephosphate isomerase (TIM): tpiA (KDC22_00910).
* D-Glyceraldehyde 3-phosphate <=> 3-Phospho-D-glyceroyl phosphate. D-Glyceraldehyde 3-phosphate + Orthophosphate + NAD+ <=> 3-Phospho-D-glyceroyl phosphate + NADH + H+ (R01061, EC 1.2.1.12). Catalysed by glyceraldehyde 3-phosphate dehydrogenase (phosphorylating): gap (KDC22_00900).
* D-Glyceraldehyde 3-phosphate + D-Fructose 6-phosphate <=> D-Erythrose 4-phosphate + D-Xylulose 5-phosphate. D-Fructose 6-phosphate + D-Glyceraldehyde 3-phosphate <=> D-Erythrose 4-phosphate + D-Xylulose 5-phosphate (R01067, EC 2.2.1.1). Catalysed by transketolase: tkt (KDC22_06140).
* D-Glyceraldehyde 3-phosphate + Sedoheptulose 7-phosphate <=> D-Xylulose 5-phosphate + D-Ribose 5-phosphate. Sedoheptulose 7-phosphate + D-Glyceraldehyde 3-phosphate <=> D-Ribose 5-phosphate + D-Xylulose 5-phosphate (R01641, EC 2.2.1.1). Catalysed by transketolase: tkt.
* D-Ribose 5-phosphate <=> 5-Phospho-alpha-D-ribose 1-diphosphate. ATP + D-Ribose 5-phosphate <=> AMP + 5-Phospho-alpha-D-ribose 1-diphosphate (R01049, EC 2.7.6.1). Catalysed by ribose-phosphate pyrophosphokinase: KDC22_00190, KDC22_00810.
* D-Ribose 5-phosphate <=> D-Ribulose 5-phosphate (R01056, EC 5.3.1.6). Catalysed by ribose 5-phosphate isomerase A: rpiA (KDC22_13985).
* D-Glyceraldehyde 3-phosphate + Sedoheptulose 7-phosphate <=> D-Erythrose 4-phosphate + D-Fructose 6-phosphate. Sedoheptulose 7-phosphate + D-Glyceraldehyde 3-phosphate <=> D-Erythrose 4-phosphate + D-Fructose 6-phosphate (R08575, EC 2.2.1.2). Catalysed by transaldolase: fsa (KDC22_13960).
* D-Fructose 6-phosphate <=> D-Fructose 1,6-bisphosphate. D-Fructose 1,6-bisphosphate + H2O <=> D-Fructose 6-phosphate + Orthophosphate (R00762, EC 3.1.3.11). Catalysed by fructose-1,6-bisphosphatase II: glpX (KDC22_05380).
* L-2-Aminoadipate <=> 2-Oxoadipate. L-2-Aminoadipate + 2-Oxoglutarate <=> 2-Oxoadipate + L-Glutamate (R01939, EC 2.6.1.39). Catalysed by 2-aminoadipate transaminase: KDC22_09105, KDC22_25090.
* 2-Oxoadipate <=> Glutaryl-CoA. 2-Oxoadipate + CoA + NAD+ <=> Glutaryl-CoA + CO2 + NADH + H+ (R01933, EC 1.2.1.-). Catalysed by dihydrolipoyl dehydrogenase: lpdA; 2-oxoglutarate dehydrogenase E2 component (dihydrolipoamide succinyltransferase): odhB.
* Deacetylcephalosporin C <=> Cephalosporin C. Cephalosporin C + H2O <=> Deacetylcephalosporin C + Acetate (R03062, EC 3.1.1.41). Catalysed by cephalosporin-C deacetylase: KDC22_12745, KDC22_28540.
* Indole <=> L-Tryptophan. L-Serine + Indole <=> L-Tryptophan + H2O (R00674, EC 4.2.1.20). Catalysed by tryptophan synthase alpha chain: KDC22_20845; tryptophan synthase beta chain: trpB.
* meso-2,6-Diaminoheptanedioate <=> L-2-Amino-6-oxoheptanedioate. meso-2,6-Diaminoheptanedioate + NADP+ + H2O <=> L-2-Amino-6-oxoheptanedioate + Ammonia + NADPH + H+ (R02755, EC 1.4.1.16). Catalysed by diaminopimelate dehydrogenase: KDC22_14905.
* Urea-1-carboxylate <=> CO2. Urea-1-carboxylate + H2O <=> 2 CO2 + 2 Ammonia (R00005, EC 3.5.1.54). Catalysed by allophanate hydrolase: atzF (KDC22_31435).
* L-Arginine <=> Agmatine. L-Arginine <=> Agmatine + CO2 (R00566, EC 4.1.1.19). Catalysed by arginine decarboxylase: KDC22_13380.
* Agmatine <=> N-Carbamoylputrescine. Agmatine + H2O <=> N-Carbamoylputrescine + Ammonia (R01416, EC 3.5.3.12). Catalysed by agmatine deiminase: KDC22_01845.
* Agmatine <=> N1-[(S)-3-amino-3-carboxypropyl]agmatine. N1-[(S)-3-amino-3-carboxypropyl]agmatine + NADP+ + H2O <=> Agmatine + L-Aspartate 4-semialdehyde + NADPH + H+ (R13291, EC 1.5.1.55). Catalysed by carboxyaminopropylagmatine dehydrogenase: KDC22_10525.
* N1-[(S)-3-amino-3-carboxypropyl]agmatine <=> N1-(3-Aminopropyl)agmatine. N1-[(S)-3-amino-3-carboxypropyl]agmatine <=> N1-(3-Aminopropyl)agmatine + CO2 (R13284, EC 4.1.1.127). Catalysed by carboxyaminopropylagmatine decarboxylase: nspC (KDC22_10530).
* Prephenate <=> 3-(4-Hydroxyphenyl)pyruvate. Prephenate + NAD+ <=> 3-(4-Hydroxyphenyl)pyruvate + CO2 + NADH + H+ (R01728, EC 1.3.1.12). Catalysed by prephenate dehydrogenase: KDC22_20835.
* Isocitrate <=> Oxalosuccinate. Isocitrate + NADP+ <=> Oxalosuccinate + NADPH + H+ (R01899, EC 1.1.1.42). Catalysed by isocitrate dehydrogenase: icd (KDC22_10020).
* Oxalosuccinate <=> 2-Oxoglutarate. Oxalosuccinate <=> 2-Oxoglutarate + CO2 (R00268, EC 1.1.1.42). Catalysed by isocitrate dehydrogenase: icd.
* (S)-Malate <=> Oxaloacetate. (S)-Malate + Quinone <=> Oxaloacetate + Hydroquinone (R00361, EC 1.1.5.4). Catalysed by malate dehydrogenase (quinone): KDC22_32525.
* (S)-Malate <=> Fumarate. (S)-Malate <=> Fumarate + H2O (R01082, EC 4.2.1.2). Catalysed by fumarate hydratase, class I: KDC22_10070.
* D-Glucose 1-phosphate <=> alpha-D-Glucose 6-phosphate (R00959, EC 5.4.2.2). Catalysed by phosphoglucomutase: KDC22_30640.
* alpha-D-Glucose 6-phosphate <=> beta-D-Glucose 6-phosphate (R02739, EC 5.3.1.9). Catalysed by glucose-6-phosphate isomerase: KDC22_06155.
* beta-D-Glucose 6-phosphate <=> D-Glucono-1,5-lactone 6-phosphate. beta-D-Glucose 6-phosphate + NADP+ <=> D-Glucono-1,5-lactone 6-phosphate + NADPH + H+ (R02736, EC 1.1.1.363, 1.1.1.49). Catalysed by glucose-6-phosphate 1-dehydrogenase: KDC22_18945, KDC22_28080.
* D-Glucono-1,5-lactone 6-phosphate <=> 6-Phospho-D-gluconate. D-Glucono-1,5-lactone 6-phosphate + H2O <=> 6-Phospho-D-gluconate (R02035, EC 3.1.1.31). Catalysed by 6-phosphogluconolactonase: KDC22_02225, KDC22_13915.
* 6-Phospho-D-gluconate <=> D-Ribulose 5-phosphate. 6-Phospho-D-gluconate + NADP+ <=> D-Ribulose 5-phosphate + CO2 + NADPH + H+ (R01528, EC 1.1.1.44). Catalysed by 6-phosphogluconate dehydrogenase: gndA (KDC22_13395), gnd (KDC22_18940).
* 6-Phospho-D-gluconate <=> D-Ribulose 5-phosphate. 6-Phospho-D-gluconate + NAD+ <=> D-Ribulose 5-phosphate + CO2 + NADH + H+ (R10221, EC 1.1.1.343). Catalysed by 6-phosphogluconate dehydrogenase: gndA, gnd.
* beta-D-Glucose 6-phosphate <=> D-Glucono-1,5-lactone 6-phosphate. beta-D-Glucose 6-phosphate + NAD+ <=> D-Glucono-1,5-lactone 6-phosphate + NADH + H+ (R10907, EC 1.1.1.363). Catalysed by glucose-6-phosphate 1-dehydrogenase: KDC22_18945, KDC22_28080.
* alpha-D-Glucose 6-phosphate <=> beta-D-Fructose 6-phosphate (R02740, EC 5.3.1.9). Catalysed by glucose-6-phosphate isomerase: KDC22_06155.
* alpha-D-Glucose 6-phosphate <=> D-Fructose 6-phosphate (R13199, EC 5.3.1.9). Catalysed by glucose-6-phosphate isomerase: KDC22_06155.
* D-Glucose 1-phosphate <=> D-Glucose 6-phosphate (R08639, EC 5.4.2.2). Catalysed by phosphoglucomutase: KDC22_30640.
* D-Glucose 6-phosphate <=> D-Glucose. ATP + D-Glucose <=> ADP + D-Glucose 6-phosphate (R00299, EC 2.7.1.2). Catalysed by glucokinase: KDC22_00840, KDC22_15455, KDC22_16580.
* D-Gluconic acid <=> 6-Phospho-D-gluconate. ATP + D-Gluconic acid <=> ADP + 6-Phospho-D-gluconate (R01737, EC 2.7.1.12). Catalysed by gluconokinase: gntK (KDC22_00760).
* D-Glucose 6-phosphate <=> D-Fructose 6-phosphate (R00771, EC 5.3.1.9). Catalysed by glucose-6-phosphate isomerase: KDC22_06155.
* 1D-myo-Inositol 3-phosphate <=> myo-Inositol. 1D-myo-Inositol 3-phosphate + H2O <=> myo-Inositol + Orthophosphate (R01187, EC 3.1.3.25). Catalysed by myo-inositol-1(or 4)-monophosphatase: KDC22_03075.
* myo-Inositol <=> 2,4,6/3,5-Pentahydroxycyclohexanone. myo-Inositol + NAD+ <=> 2,4,6/3,5-Pentahydroxycyclohexanone + NADH + H+ (R01183, EC 1.1.1.18). Catalysed by myo-inositol 2-dehydrogenase / D-chiro-inositol 1-dehydrogenase: iolG (KDC22_07785), KDC22_31150.
* Starch <=> D-Glucose 1-phosphate. Starch + Orthophosphate <=> Amylose + D-Glucose 1-phosphate (R02111, EC 2.4.1.1). Catalysed by glycogen phosphorylase: KDC22_02915, glgP (KDC22_04240); pullulanase: pulA (KDC22_01820), pulA (KDC22_08600).
* Starch <=> Maltose + Dextrin. Starch <=> Dextrin + Maltose (R02112, EC 3.2.1.1, 3.2.1.133). Catalysed by alpha-amylase: KDC22_31330; cyclomaltodextrinase / maltogenic alpha-amylase / neopullulanase: KDC22_09395, KDC22_18345, KDC22_25565, KDC22_27780.
* Maltodextrin <=> Maltose. Maltodextrin + H2O <=> Maltose (R11262, EC 3.2.1.1, 3.2.1.133). Catalysed by alpha-amylase: KDC22_31330; cyclomaltodextrinase / maltogenic alpha-amylase / neopullulanase: KDC22_09395, KDC22_18345, KDC22_25565, KDC22_27780.
* alpha,alpha-Trehalose <=> D-Glucose. alpha,alpha-Trehalose + Orthophosphate <=> D-Glucose + beta-D-Glucose 1-phosphate (R02727, EC 2.4.1.64). Catalysed by alpha,alpha-trehalose phosphorylase: pgmB (KDC22_31510).
* L-Homoserine <=> O-Succinyl-L-homoserine. Succinyl-CoA + L-Homoserine <=> CoA + O-Succinyl-L-homoserine (R01777, EC 2.3.1.46). Catalysed by homoserine O-succinyltransferase/O-acetyltransferase: metA (KDC22_08950).
* O-Succinyl-L-homoserine <=> Succinate + L-Cystathionine. O-Succinyl-L-homoserine + L-Cysteine <=> L-Cystathionine + Succinate (R03260, EC 2.5.1.48). Catalysed by cystathionine gamma-synthase: KDC22_08955.
* Succinate <=> Succinyl-CoA. ATP + Succinate + CoA <=> ADP + Orthophosphate + Succinyl-CoA (R00405, EC 6.2.1.5). Catalysed by succinyl-CoA synthetase alpha subunit: sucD (KDC22_19605); succinyl-CoA synthetase beta subunit: sucC (KDC22_19610).
* Succinate <=> Fumarate. Quinone + Succinate <=> Hydroquinone + Fumarate (R02164, EC 1.3.5.1). Catalysed by succinate dehydrogenase flavoprotein subunit: sdhA (KDC22_27395); succinate dehydrogenase iron-sulfur subunit: sdhB (KDC22_27390); succinate dehydrogenase cytochrome b subunit: KDC22_27400.
* L-Threonine <=> 2-Oxobutanoate. L-Threonine <=> 2-Oxobutanoate + Ammonia (R00996, EC 4.3.1.19). Catalysed by threonine dehydratase: ilvA.
* Fe-coproporphyrin III <=> Coproporphyrin III. Fe-coproporphyrin III + 2 H+ <=> Coproporphyrin III + Fe2+ (R11329, EC 4.99.1.9). Catalysed by protoporphyrin/coproporphyrin ferrochelatase: hemH, KDC22_11045.
* Aminofructose 6-phosphate <=> Iminoerythrose 4-phosphate. Aminofructose 6-phosphate + D-Ribose 5-phosphate <=> Iminoerythrose 4-phosphate + Sedoheptulose 7-phosphate (R06590, EC 2.2.1.1). Catalysed by transketolase: tkt.
* 4,4'-Diaponeurosporene <=> 4,4'-Diaponeurosporenic acid. 4,4'-Diaponeurosporene + 3 Reduced acceptor + 3 Oxygen <=> 4,4'-Diaponeurosporenic acid + 3 Acceptor + 4 H2O (R07654). Catalysed by diapolycopene oxygenase: crtI (KDC22_30830).
* 4,4'-Diaponeurosporene <=> 4,4'-Diapolycopene. 4,4'-Diaponeurosporene + FAD <=> 4,4'-Diapolycopene + FADH2 (R09746, EC 1.3.8.2). Catalysed by 4,4'-diapophytoene desaturase: crtI.
* 4,4'-Diapolycopene <=> 4,4'-Diapolycopenedial. 4,4'-Diapolycopene + 4 Reduced acceptor + 4 Oxygen <=> 4,4'-Diapolycopenedial + 4 Acceptor + 6 H2O (R09671, EC 1.14.99.44). Catalysed by diapolycopene oxygenase: crtI.
* AMP <=> ADP. ATP + AMP <=> 2 ADP (R00127, EC 2.7.4.3). Catalysed by adenylate kinase: KDC22_29655.
* IMP <=> 1-(5'-Phosphoribosyl)-5-formamido-4-imidazolecarboxamide. IMP + H2O <=> 1-(5'-Phosphoribosyl)-5-formamido-4-imidazolecarboxamide (R01127, EC 3.5.4.10). Catalysed by phosphoribosylaminoimidazolecarboxamide formyltransferase / IMP cyclohydrolase: purH (KDC22_03315).
* IMP <=> Xanthosine 5'-phosphate. IMP + NAD+ + H2O <=> Xanthosine 5'-phosphate + NADH + H+ (R01130, EC 1.1.1.205). Catalysed by IMP dehydrogenase: guaB (KDC22_00395), KDC22_26400.
* Xanthosine 5'-phosphate <=> Xanthine. Xanthosine 5'-phosphate + Diphosphate <=> Xanthine + 5-Phospho-alpha-D-ribose 1-diphosphate (R02142, EC 2.4.2.22, 2.4.2.8). Catalysed by hypoxanthine phosphoribosyltransferase: hpt (KDC22_00285), hpt (KDC22_26405); xanthine phosphoribosyltransferase: KDC22_02620, KDC22_11325, KDC22_31725.
* Xanthosine 5'-phosphate <=> Xanthosine. Xanthosine 5'-phosphate + H2O <=> Xanthosine + Orthophosphate (R02719, EC 3.1.3.5). Catalysed by 2',3'-cyclic-nucleotide 2'-phosphodiesterase / 3'-nucleotidase / 5'-nucleotidase: KDC22_08975.
* Xanthosine <=> Xanthine. Xanthosine + Orthophosphate <=> Xanthine + alpha-D-Ribose 1-phosphate (R02297, EC 2.4.2.1). Catalysed by purine-nucleoside phosphorylase: KDC22_21460, KDC22_21465; purine/pyrimidine-nucleoside phosphorylase: KDC22_06145.
* L-Asparagine <=> L-Aspartate. L-Asparagine + H2O <=> L-Aspartate + Ammonia (R00485, EC 3.5.1.1). Catalysed by L-asparaginase: KDC22_10205, KDC22_20275.
* Sulfate <=> Adenylyl sulfate. ATP + Sulfate <=> Diphosphate + Adenylyl sulfate (R00529, EC 2.7.7.4). Catalysed by sulfate adenylyltransferase: sat (KDC22_29590).
* L-Asparagine <=> L-Aspartate. ATP + L-Aspartate + L-Glutamine + H2O <=> AMP + Diphosphate + L-Asparagine + L-Glutamate (R00578, EC 6.3.5.4). Catalysed by asparagine synthase (glutamine-hydrolysing): KDC22_04060, asnB (KDC22_26950).
* (S)-Lactate <=> Pyruvate. (S)-Lactate + NAD+ <=> Pyruvate + NADH + H+ (R00703, EC 1.1.1.27). Catalysed by L-lactate dehydrogenase: KDC22_02210, KDC22_18105.
* Ethanol <=> Acetaldehyde. Ethanol + NAD+ <=> Acetaldehyde + NADH + H+ (R00754, EC 1.1.1.1). Catalysed by alcohol dehydrogenase: KDC22_24365, KDC22_24495; S-(hydroxymethyl)glutathione dehydrogenase / alcohol dehydrogenase: KDC22_17975, KDC22_32715; acetaldehyde dehydrogenase / alcohol dehydrogenase: adhE (KDC22_21890).
* 5-Phosphoribosylamine <=> 5-Phospho-alpha-D-ribose 1-diphosphate. 5-Phosphoribosylamine + Diphosphate + L-Glutamate <=> L-Glutamine + 5-Phospho-alpha-D-ribose 1-diphosphate + H2O (R01072, EC 2.4.2.14). Catalysed by amidophosphoribosyltransferase: KDC22_03300.
* L-Leucine <=> 4-Methyl-2-oxopentanoate. L-Leucine + 2-Oxoglutarate <=> 4-Methyl-2-oxopentanoate + L-Glutamate (R01090, EC 2.6.1.42). Catalysed by branched-chain amino acid aminotransferase: ilvE.
* Butanoyl-CoA <=> Crotonoyl-CoA. Butanoyl-CoA + NAD+ <=> Crotonoyl-CoA + NADH + H+ (R01171, EC 1.3.1.44). Catalysed by enoyl-[acyl-carrier protein] reductase / trans-2-enoyl-CoA reductase (NAD+): KDC22_14750, KDC22_25860.
* alpha-D-Glucose <=> beta-D-Glucose (R01602, EC 5.1.3.3). Catalysed by aldose 1-epimerase: KDC22_13780, KDC22_27705.
* beta-D-Glucose <=> beta-D-Glucose 6-phosphate. ATP + beta-D-Glucose <=> ADP + beta-D-Glucose 6-phosphate (R01600, EC 2.7.1.2). Catalysed by glucokinase: KDC22_00840, KDC22_15455, KDC22_16580.
* Apo-[acyl-carrier protein] <=> Acyl-carrier protein. CoA + Apo-[acyl-carrier protein] <=> Adenosine 3',5'-bisphosphate + Acyl-carrier protein (R01625, EC 2.7.8.7). Catalysed by holo-[acyl-carrier protein] synthase: acpS (KDC22_02985), acpS (KDC22_05740).
* alpha-D-Glucose <=> alpha-D-Glucose 6-phosphate. ATP + alpha-D-Glucose <=> ADP + alpha-D-Glucose 6-phosphate (R01786, EC 2.7.1.2). Catalysed by glucokinase: KDC22_00840, KDC22_15455, KDC22_16580.
* N-Acetylornithine <=> N-Acetyl-L-glutamate 5-semialdehyde. N-Acetylornithine + 2-Oxoglutarate <=> N-Acetyl-L-glutamate 5-semialdehyde + L-Glutamate (R02283, EC 2.6.1.11). Catalysed by acetylornithine/N-succinyldiaminopimelate aminotransferase: KDC22_30390.
* Bilirubin beta-diglucuronide <=> D-Urobilinogen. Bilirubin beta-diglucuronide + 2 H2O + 3 Reduced acceptor <=> D-Urobilinogen + 2 D-Glucuronate + 3 Acceptor (R04979, EC 3.2.1.31). Catalysed by beta-glucuronidase: uidA (KDC22_12280).
* Prunasin <=> Mandelonitrile. Prunasin + H2O <=> Mandelonitrile + D-Glucose (R02558, EC 3.2.1.21). Catalysed by beta-glucosidase: KDC22_01235, KDC22_07740, KDC22_07875, KDC22_08495, KDC22_22690, KDC22_24055, bglX, KDC22_28955.
* Prunasin <=> Amygdalin. Prunasin + D-Glucose <=> Amygdalin + H2O (R02985, EC 3.2.1.21). Catalysed by beta-glucosidase: KDC22_01235, KDC22_07740, KDC22_07875, KDC22_08495, KDC22_22690, KDC22_24055, bglX, KDC22_28955.
* Links (S)-2-Methylbutanoyl-CoA and CoA. (S)-2-Methylbutanoyl-CoA + Enzyme N6-(dihydrolipoyl)lysine <=> CoA + [Dihydrolipoyllysine-residue (2-methylpropanoyl)transferase] S-(2-methylbutanoyl)dihydrolipoyllysine (R03174, EC 2.3.1.168). Catalysed by 2-oxoisovalerate dehydrogenase E2 component (dihydrolipoyl transacylase): KDC22_21525.
* 5-Phosphoribosylamine <=> 5'-Phosphoribosylglycinamide. ATP + 5-Phosphoribosylamine + Glycine <=> ADP + Orthophosphate + 5'-Phosphoribosylglycinamide (R04144, EC 6.3.4.13). Catalysed by phosphoribosylamine---glycine ligase: purD (KDC22_03320).
* 5'-Phosphoribosylglycinamide <=> 5'-Phosphoribosyl-N-formylglycinamide. 10-Formyltetrahydrofolate + 5'-Phosphoribosylglycinamide <=> Tetrahydrofolate + 5'-Phosphoribosyl-N-formylglycinamide (R04325, EC 2.1.2.2). Catalysed by phosphoribosylglycinamide formyltransferase 1: purN (KDC22_03310).
* 5'-Phosphoribosyl-N-formylglycinamide <=> 2-(Formamido)-N1-(5'-phosphoribosyl)acetamidine. ATP + 5'-Phosphoribosyl-N-formylglycinamide + L-Glutamine + H2O <=> ADP + Orthophosphate + 2-(Formamido)-N1-(5'-phosphoribosyl)acetamidine + L-Glutamate (R04463, EC 6.3.5.3). Catalysed by phosphoribosylformylglycinamidine synthase subunit PurS: purS (KDC22_03285); phosphoribosylformylglycinamidine synthase subunit PurQ / glutaminase: purQ; phosphoribosylformylglycinamidine synthase subunit PurL: purL (KDC22_03295).
* 2-(Formamido)-N1-(5'-phosphoribosyl)acetamidine <=> Aminoimidazole ribotide. ATP + 2-(Formamido)-N1-(5'-phosphoribosyl)acetamidine <=> ADP + Orthophosphate + Aminoimidazole ribotide (R04208, EC 6.3.3.1). Catalysed by phosphoribosylformylglycinamidine cyclo-ligase: KDC22_03305.
* Aminoimidazole ribotide <=> 5-Carboxyamino-1-(5-phospho-D-ribosyl)imidazole. ATP + Aminoimidazole ribotide + HCO3- <=> ADP + Orthophosphate + 5-Carboxyamino-1-(5-phospho-D-ribosyl)imidazole (R07404, EC 6.3.4.18). Catalysed by 5-(carboxyamino)imidazole ribonucleotide synthase: KDC22_03270.
* 5-Carboxyamino-1-(5-phospho-D-ribosyl)imidazole <=> 1-(5-Phospho-D-ribosyl)-5-amino-4-imidazolecarboxylate (R07405, EC 5.4.99.18). Catalysed by 5-(carboxyamino)imidazole ribonucleotide mutase: purE (KDC22_03265).
* 1-(5-Phospho-D-ribosyl)-5-amino-4-imidazolecarboxylate <=> 1-(5'-Phosphoribosyl)-5-amino-4-(N-succinocarboxamide)-imidazole. ATP + 1-(5-Phospho-D-ribosyl)-5-amino-4-imidazolecarboxylate + L-Aspartate <=> ADP + Orthophosphate + 1-(5'-Phosphoribosyl)-5-amino-4-(N-succinocarboxamide)-imidazole (R04591, EC 6.3.2.6). Catalysed by phosphoribosylaminoimidazole-succinocarboxamide synthase: KDC22_03280.
* 1-(5'-Phosphoribosyl)-5-amino-4-(N-succinocarboxamide)-imidazole <=> 1-(5'-Phosphoribosyl)-5-amino-4-imidazolecarboxamide. 1-(5'-Phosphoribosyl)-5-amino-4-(N-succinocarboxamide)-imidazole <=> Fumarate + 1-(5'-Phosphoribosyl)-5-amino-4-imidazolecarboxamide (R04559, EC 4.3.2.2). Catalysed by adenylosuccinate lyase: purB (KDC22_03275).
* 1-(5'-Phosphoribosyl)-5-amino-4-imidazolecarboxamide <=> 1-(5'-Phosphoribosyl)-5-formamido-4-imidazolecarboxamide. 10-Formyltetrahydrofolate + 1-(5'-Phosphoribosyl)-5-amino-4-imidazolecarboxamide <=> Tetrahydrofolate + 1-(5'-Phosphoribosyl)-5-formamido-4-imidazolecarboxamide (R04560, EC 2.1.2.3). Catalysed by phosphoribosylaminoimidazolecarboxamide formyltransferase / IMP cyclohydrolase: purH.
* 5'-Phosphoribosylglycinamide <=> 5'-Phosphoribosyl-N-formylglycinamide. Formate + ATP + 5'-Phosphoribosylglycinamide <=> ADP + Orthophosphate + 5'-Phosphoribosyl-N-formylglycinamide (R06974, EC 6.3.1.21). Catalysed by phosphoribosylglycinamide formyltransferase 2: purT (KDC22_20575).
* 2-Octaprenyl-6-methoxy-1,4-benzoquinone <=> 2-Octaprenyl-3-methyl-6-methoxy-1,4-benzoquinone. 2-Octaprenyl-6-methoxy-1,4-benzoquinone + S-Adenosyl-L-methionine <=> 2-Octaprenyl-3-methyl-6-methoxy-1,4-benzoquinone + S-Adenosyl-L-homocysteine (R04990). Catalysed by demethylmenaquinone methyltransferase / 2-methoxy-6-polyprenyl-1,4-benzoquinol methylase: KDC22_20925.
* Links Sinigrin and Sinigrin-6-phosphate. Sinigrin + Protein N(pi)-phospho-L-histidine <=> Sinigrin-6-phosphate + Protein histidine (R13791, EC 2.7.1.-). Catalysed by beta-glucoside PTS system EIICBA component: KDC22_01985, KDC22_09560, KDC22_14870, KDC22_20035, KDC22_22915, KDC22_32595.
* UDP-glucose <=> D-Glucose 1-phosphate. UTP + D-Glucose 1-phosphate <=> Diphosphate + UDP-glucose (R00289, EC 2.7.7.9). Catalysed by UTP--glucose-1-phosphate uridylyltransferase: galU (KDC22_04835), galU (KDC22_30125).
* D-Fructose <=> D-Fructose 6-phosphate. ATP + D-Fructose <=> ADP + D-Fructose 6-phosphate (R00760, EC 2.7.1.4). Catalysed by fructokinase: KDC22_08935, KDC22_23310, KDC22_23530.
* Sucrose <=> D-Fructose. Sucrose + H2O <=> D-Fructose + D-Glucose (R00801, EC 3.2.1.20, 3.2.1.26). Catalysed by alpha-glucosidase: KDC22_02565; beta-fructofuranosidase: KDC22_17025, KDC22_26050, KDC22_28520.
* (S)-3-Methyl-2-oxopentanoic acid + Enzyme N6-(lipoyl)lysine <=> [Dihydrolipoyllysine-residue (2-methylpropanoyl)transferase] S-(2-methylbutanoyl)dihydrolipoyllysine + CO2 (R04225, EC 1.2.4.4). Catalysed by 2-oxoisovalerate dehydrogenase E1 component subunit alpha: KDC22_21535; 2-oxoisovalerate dehydrogenase E1 component subunit beta: KDC22_21530.
* Enzyme N6-(dihydrolipoyl)lysine + NAD+ <=> Enzyme N6-(lipoyl)lysine + NADH + H+ (R07618, EC 1.8.1.4). Catalysed by dihydrolipoyl dehydrogenase: lpdA.
* Sinigrin-6-phosphate + H2O <=> Allyl isothiocyanate + Sulfate + D-Glucose 6-phosphate (R13792, EC 3.2.1.86). Catalysed by 6-phospho-beta-glucosidase: ascB (KDC22_01990), KDC22_14875, KDC22_22910, KDC22_27980, ascB (KDC22_32590).

Other genes on the map
* KDC22_31800: nitric oxide synthase oxygenase [K00491; EC 1.14.14.47]
* plsX (KDC22_15245): phosphate acyltransferase PlsX [K03621; EC 2.3.1.274]
* aguB (KDC22_01850): N-carbamoylputrescine amidase [K12251; EC 3.5.1.53]
* KDC22_17575: acyl carrier protein [K24111]

Modules complete in this genome
* Lysine biosynthesis, DAP aminotransferase pathway, aspartate => lysine (M00527)
* Valine/isoleucine biosynthesis, pyruvate => valine / 2-oxobutanoate => isoleucine (M00019)
* Cysteine biosynthesis, serine => cysteine (M00021)
* Shikimate pathway, phosphoenolpyruvate + erythrose-4P => chorismate (M00022)
* Riboflavin biosynthesis, plants and bacteria, GTP => riboflavin/FMN/FAD (M00125)
* C10-C20 isoprenoid biosynthesis, bacteria (M00364)
* Histidine biosynthesis, PRPP => histidine (M00026)
* Pantothenate biosynthesis, valine/L-aspartate => pantothenate (M00119)
* Threonine biosynthesis, aspartate => homoserine => threonine (M00018)
* C5 isoprenoid biosynthesis, non-mevalonate pathway (M00096)
* Leucine biosynthesis, 2-oxoisovalerate => 2-oxoisocaproate (M00432)
* dTDP-L-Rha biosynthesis, Glc-1P => dTDP-L-Rha (M00793)

Related pathways
* Glycolysis / Gluconeogenesis; Citrate cycle (TCA cycle); Pentose phosphate pathway; Ascorbate and aldarate metabolism; Ubiquinone and other terpenoid-quinone biosynthesis; Arginine biosynthesis; Purine metabolism; Alanine, aspartate and glutamate metabolism; Glycine, serine and threonine metabolism; Monobactam biosynthesis; Cysteine and methionine metabolism; Valine, leucine and isoleucine degradation; Valine, leucine and isoleucine biosynthesis; Lysine biosynthesis; Carbapenem biosynthesis; Histidine metabolism; Tryptophan metabolism; Phenylalanine, tyrosine and tryptophan biosynthesis; Novobiocin biosynthesis; Cyanoamino acid metabolism; Starch and sucrose metabolism; Streptomycin biosynthesis; Polyketide sugar unit biosynthesis; Acarbose and validamycin biosynthesis; Glycerophospholipid metabolism; Glyoxylate and dicarboxylate metabolism; Butanoate metabolism; Riboflavin metabolism; Pantothenate and CoA biosynthesis; Porphyrin metabolism; Terpenoid backbone biosynthesis; Carotenoid biosynthesis; Biosynthesis of various antibiotics; Biosynthesis of various plant secondary metabolites; Biosynthesis of siderophore group nonribosomal peptides
